A KEGG organism pathway
Organism: Ralstonia pseudosolanacearum FQY_4 (Prokaryotes > Bacteria > Betaproteobacteria > Ralstonia)
Projected from a reference pathway through KEGG orthologs, so not all of it need apply to this organism.

[Reaction sequence 1 (genes listed for only part of it)]
Step 1: Pectin => Pectate. Pectin + n H2O <=> n Methanol + Pectate (R02362, EC 3.1.1.11). Catalysed by pectinesterase: F504_3589.
Step 2: Pectate => Digalacturonate. Pectate + H2O <=> Digalacturonate + Pectate (R02360, EC 3.2.1.15). Catalysed by polygalacturonase: F504_3802, F504_4338.
Step 3: Digalacturonate => D-Galacturonate. Reaction R07413. No gene is listed for this step.

[Further reactions]
- UDP-glucose <=> UDP-glucuronate. UDP-glucose + H2O + 2 NAD+ <=> UDP-glucuronate + 2 NADH + 2 H+ (R00286, EC 1.1.1.22). Catalysed by UDPglucose 6-dehydrogenase: F504_891.
- D-Xylulose <=> D-Xylulose 5-phosphate. ATP + D-Xylulose <=> ADP + D-Xylulose 5-phosphate (R01639, EC 2.7.1.17). Catalysed by xylulokinase: F504_2082.
- D-Glucose 1-phosphate => UDP-glucose. UTP + D-Glucose 1-phosphate <=> Diphosphate + UDP-glucose (R00289, EC 2.7.7.9). Catalysed by UTP--glucose-1-phosphate uridylyltransferase: F504_3493, F504_2198.
- 2,5-Dioxopentanoate => 2-Oxoglutarate. 2,5-Dioxopentanoate + NADP+ + H2O <=> 2-Oxoglutarate + NADPH + H+ (R00264, EC 1.2.1.26). Catalysed by 2,5-dioxopentanoate dehydrogenase: F504_4392.
- Pectate => D-Galacturonate. Pectate + H2O <=> D-Galacturonate + Pectate (R01982, EC 3.2.1.15). Catalysed by polygalacturonase: F504_3802, F504_4338.
- D-Ribulose 5-phosphate <=> D-Xylulose 5-phosphate (R01529, EC 5.1.3.1). Catalysed by ribulose-phosphate 3-epimerase: F504_2807.
- D-Arabitol <=> D-Xylulose. D-Arabitol + NAD+ <=> D-Xylulose + NADH + H+ (R05604, EC 1.1.1.11). Catalysed by D-arabinitol 4-dehydrogenase: F504_2083.

This pathway is Pentose and glucuronate interconversions - Ralstonia pseudosolanacearum FQY_4.
KEGG pathway rse00040
Class: Metabolism > Carbohydrate metabolism
